Fatty acid synthesis in Streptococcus agalactiae GB00003
Subsystem of AGORA2 Streptococcus agalactiae GB00003, a genome-scale metabolic model of Streptococcus agalactiae GB00003, version 2.01. It holds 120 reactions and 9 genes.

1. 10-methyl-undecanoyl-ACPmalonyl-[acyl-carrier-protein] C-acyltransferase (decarboxylating), EC 2.3.1.41
   10-methyl-undecanoyl-ACP + proton + Malonyl-[acyl-carrier protein] => 12-methyl-3-oxo-tridecanoyl-ACP + acyl carrier protein + Carbon dioxide  (cytosol)
   Genes: SAG0301_RS120860 and (SAG0301_RS113915 or SAG0301_RS120835)

2. 12-methyl-3-oxo-tridecanoyl-ACPNADP+ oxidoreductase, EC 1.1.1.100
   12-methyl-3-oxo-tridecanoyl-ACP + proton + Nicotinamide adenine dinucleotide phosphate - reduced <=> 12-methyl-3-hydroxy-tridecanoyl-ACP + Nicotinamide adenine dinucleotide phosphate  (cytosol)
   Genes: SAG0301_RS113880 or SAG0301_RS120840

3. 12-methyl-tridecanoyl-ACPmalonyl-[acyl-carrier-protein] C-acyltransferase (decarboxylating), EC 2.3.1.41
   12-methyl-tridecanoyl-ACP + proton + Malonyl-[acyl-carrier protein] => 14-methyl-3-oxo-pentadecanoyl-ACP + acyl carrier protein + Carbon dioxide  (cytosol)
   Genes: (SAG0301_RS120835 or SAG0301_RS113915) and SAG0301_RS120860

4. 14-methyl-3-oxo-pentadecanoyl-ACPNADP+ oxidoreductase, EC 1.1.1.100
   14-methyl-3-oxo-pentadecanoyl-ACP + proton + Nicotinamide adenine dinucleotide phosphate - reduced <=> 14-methyl-3-hydroxy-pentadecanoyl-ACP + Nicotinamide adenine dinucleotide phosphate  (cytosol)
   Genes: SAG0301_RS120840 or SAG0301_RS113880

5. 2-methylpropionyl-ACPmalonyl-[acyl-carrier-protein] C-acyltransferase (decarboxylating), EC 2.3.1.41
   2-methylpropionyl-ACP,isobutyryl-ACP + proton + Malonyl-[acyl-carrier protein] => 4-methyl-3-oxo-pentanoyl-ACP + acyl carrier protein + Carbon dioxide  (cytosol)
   Genes: (SAG0301_RS120835 or SAG0301_RS113915) and SAG0301_RS120860

6. 4-methyl-3-oxo-pentanoyl-ACPNADP+ oxidoreductase, EC 1.1.1.100
   4-methyl-3-oxo-pentanoyl-ACP + proton + Nicotinamide adenine dinucleotide phosphate - reduced <=> 4-methyl-3-hydroxy-pentanoyl-ACP + Nicotinamide adenine dinucleotide phosphate  (cytosol)
   Genes: SAG0301_RS120840 or SAG0301_RS113880

7. 3-methylbutanoyl-ACPmalonyl-[acyl-carrier-protein] C-acyltransferase (decarboxylating), EC 2.3.1.41
   3-methylbutanoyl-ACP,isovaleryl-ACP + proton + Malonyl-[acyl-carrier protein] => 5-methyl-3-oxo-hexanoyl-ACP + acyl carrier protein + Carbon dioxide  (cytosol)
   Genes: SAG0301_RS120860 and (SAG0301_RS113915 or SAG0301_RS120835)

8. 5-methyl-3-oxo-hexanoyl-ACPNADP+ oxidoreductase, EC 1.1.1.100
   5-methyl-3-oxo-hexanoyl-ACP + proton + Nicotinamide adenine dinucleotide phosphate - reduced <=> 5-methyl-3-hydroxy-hexanoyl-ACP + Nicotinamide adenine dinucleotide phosphate  (cytosol)
   Genes: SAG0301_RS120840 or SAG0301_RS113880

9. 5-methyl-3-hydroxy-hexanoyl-ACP hydro-lyase, EC 4.2.1.59
   5-methyl-3-hydroxy-hexanoyl-ACP => 5-methyl-trans-hex-2-enoyl-ACP + Water  (cytosol)

10. 5mthex2eACP[c][e]:nad[c]P+ oxidoreductase (A-specific), EC 1.3.1.10
   5-methyl-trans-hex-2-enoyl-ACP + proton + Nicotinamide adenine dinucleotide phosphate - reduced => 5-methyl-hexanoyl-ACP + Nicotinamide adenine dinucleotide phosphate  (cytosol)

11. 5-methyl-hexanoyl-ACPmalonyl-[acyl-carrier-protein] C-acyltransferase (decarboxylating), EC 2.3.1.41
   5-methyl-hexanoyl-ACP + proton + Malonyl-[acyl-carrier protein] => 7-methyl-3-oxo-octanoyl-ACP + acyl carrier protein + Carbon dioxide  (cytosol)
   Genes: (SAG0301_RS120835 or SAG0301_RS113915) and SAG0301_RS120860

12. 7-methyl-3-oxo-octanoyl-ACPNADP+ oxidoreductase, EC 1.1.1.100
   7-methyl-3-oxo-octanoyl-ACP + proton + Nicotinamide adenine dinucleotide phosphate - reduced <=> 7-methyl-3-hydroxy-octanoyl-ACP + Nicotinamide adenine dinucleotide phosphate  (cytosol)
   Genes: SAG0301_RS120840 or SAG0301_RS113880

13. 7-methyl-3-hydroxy-octanoyl-ACP hydro-lyase, EC 4.2.1.59
   7-methyl-3-hydroxy-octanoyl-ACP => 7-methyl-trans-oct-2-enoyl-ACP + Water  (cytosol)

14. 7mtoct2eACP[c][e]:nad[c]P+ oxidoreductase (A-specific), EC 1.3.1.10
   7-methyl-trans-oct-2-enoyl-ACP + proton + Nicotinamide adenine dinucleotide phosphate - reduced => 7-methyl-octanoyl-ACP + Nicotinamide adenine dinucleotide phosphate  (cytosol)

15. 7-methyl-octanoyl-ACPmalonyl-[acyl-carrier-protein] C-acyltransferase (decarboxylating), EC 2.3.1.41
   7-methyl-octanoyl-ACP + proton + Malonyl-[acyl-carrier protein] => 9-methyl-3-oxo-decanoyl-ACP + acyl carrier protein + Carbon dioxide  (cytosol)
   Genes: (SAG0301_RS113915 or SAG0301_RS120835) and SAG0301_RS120860

16. 9-methyl-3-oxo-decanoyl-ACPNADP+ oxidoreductase, EC 1.1.1.100
   9-methyl-3-oxo-decanoyl-ACP + proton + Nicotinamide adenine dinucleotide phosphate - reduced <=> 9-methyl-3-hydroxy-decanoyl-ACP + Nicotinamide adenine dinucleotide phosphate  (cytosol)
   Genes: SAG0301_RS120840 or SAG0301_RS113880

17. 9-methyl-3-hydroxy-decanoyl-ACP hydro-lyase, EC 4.2.1.59
   9-methyl-3-hydroxy-decanoyl-ACP => 9-methyl-trans-dec-2-enoyl-ACP + Water  (cytosol)

18. 9-methyl-trans-dec-2-enoyl-ACPNAD+ oxidoreductase (A-specific), EC 1.3.1.9
   9-methyl-trans-dec-2-enoyl-ACP + proton + Nicotinamide adenine dinucleotide - reduced => 9-methyl-decanoyl-ACP + Nicotinamide adenine dinucleotide  (cytosol)

19. 9-methyl-decanoyl-ACPmalonyl-[acyl-carrier-protein] C-acyltransferase (decarboxylating), EC 2.3.1.41
   9-methyl-decanoyl-ACP + proton + Malonyl-[acyl-carrier protein] => 11-methyl-3-oxo-dodecanoyl-ACP + acyl carrier protein + Carbon dioxide  (cytosol)
   Genes: (SAG0301_RS113915 or SAG0301_RS120835) and SAG0301_RS120860

20. 11-methyl-3-oxo-dodecanoyl-ACPNADP+ oxidoreductase, EC 1.1.1.100
   11-methyl-3-oxo-dodecanoyl-ACP + proton + Nicotinamide adenine dinucleotide phosphate - reduced <=> 11-methyl-3-hydroxy-dodecanoyl-ACP + Nicotinamide adenine dinucleotide phosphate  (cytosol)
   Genes: SAG0301_RS113880 or SAG0301_RS120840

21. 11-methyl-3-hydroxy-dodecanoyl-ACP hydro-lyase, EC 4.2.1.59
   11-methyl-3-hydroxy-dodecanoyl-ACP => 11-methyl-trans-dodec-2-enoyl-ACP + Water  (cytosol)

22. 11-methyl-trans-dodec-2-enoyl-ACPNAD+ oxidoreductase (A-specific), EC 1.3.1.9
   11-methyl-trans-dodec-2-enoyl-ACP + proton + Nicotinamide adenine dinucleotide - reduced => 11-methyl-dodecanoyl-ACP + Nicotinamide adenine dinucleotide  (cytosol)

23. 11-methyl-dodecanoyl-ACPmalonyl-[acyl-carrier-protein] C-acyltransferase (decarboxylating), EC 2.3.1.41
   11-methyl-dodecanoyl-ACP + proton + Malonyl-[acyl-carrier protein] => 13-methyl-3-oxo-tetra-decanoyl-ACP + acyl carrier protein + Carbon dioxide  (cytosol)
   Genes: SAG0301_RS120860 and (SAG0301_RS120835 or SAG0301_RS113915)

24. 13-methyl-3-oxo-tetra-decanoyl-ACPNADP+ oxidoreductase, EC 1.1.1.100
   13-methyl-3-oxo-tetra-decanoyl-ACP + proton + Nicotinamide adenine dinucleotide phosphate - reduced <=> 13-methyl-3-hydroxy-tetra-decanoyl-ACP + Nicotinamide adenine dinucleotide phosphate  (cytosol)
   Genes: SAG0301_RS113880 or SAG0301_RS120840

25. 13-methyl-3-hydroxy-tetra-decanoyl-ACP hydro-lyase, EC 4.2.1.59
   13-methyl-3-hydroxy-tetra-decanoyl-ACP => 13-methyl-trans-tetra-dec-2-enoyl-ACP + Water  (cytosol)

26. 13-methyl-trans-tetra-dec-2-enoyl-ACPNAD+ oxidoreductase (A-specific), EC 1.3.1.9
   13-methyl-trans-tetra-dec-2-enoyl-ACP + proton + Nicotinamide adenine dinucleotide - reduced => 13-methyl-tetra-decanoyl-ACP + Nicotinamide adenine dinucleotide  (cytosol)

27. 13-methyl-tetra-decanoyl-ACPmalonyl-[acyl-carrier-protein] C-acyltransferase (decarboxylating), EC 2.3.1.41
   13-methyl-tetra-decanoyl-ACP + proton + Malonyl-[acyl-carrier protein] => 15-methyl-3-oxo-hexa-decanoyl-ACP + acyl carrier protein + Carbon dioxide  (cytosol)
   Genes: (SAG0301_RS120835 or SAG0301_RS113915) and SAG0301_RS120860

28. 15-methyl-3-oxo-hexa-decanoyl-ACPNADP+ oxidoreductase, EC 1.1.1.100
   15-methyl-3-oxo-hexa-decanoyl-ACP + proton + Nicotinamide adenine dinucleotide phosphate - reduced <=> 15-methyl-3-hydroxy-hexa-decanoyl-ACP + Nicotinamide adenine dinucleotide phosphate  (cytosol)
   Genes: SAG0301_RS113880 or SAG0301_RS120840

29. 15-methyl-3-hydroxy-hexa-decanoyl-ACP hydro-lyase, EC 4.2.1.59
   15-methyl-3-hydroxy-hexa-decanoyl-ACP => 15-methyl-trans-hexa-dec-2-enoyl-ACP + Water  (cytosol)

30. 15mtpalm2eACP[c][e]:nad[c]P+ oxidoreductase (A-specific), EC 1.3.1.10
   15-methyl-trans-hexa-dec-2-enoyl-ACP + proton + Nicotinamide adenine dinucleotide phosphate - reduced => 15-methyl-hexa-decanoyl-ACP + Nicotinamide adenine dinucleotide phosphate  (cytosol)

31. 4-methyl-3-oxo-hexanoyl-ACPmalonyl-[acyl-carrier-protein] C-acyltransferase (decarboxylating), EC 2.3.1.41
   2-methylbutanoyl-ACP,2-methylbutyryl-ACP + proton + Malonyl-[acyl-carrier protein] => 4-methyl-3-oxo-hexanoyl-ACP + acyl carrier protein + Carbon dioxide  (cytosol)
   Genes: SAG0301_RS120860 and (SAG0301_RS113915 or SAG0301_RS120835)

32. 4-methyl-3-oxo-hexanoyl-ACPNADP+ oxidoreductase, EC 1.1.1.100
   4-methyl-3-oxo-hexanoyl-ACP + proton + Nicotinamide adenine dinucleotide phosphate - reduced <=> 4-methyl-3-hydroxy-hexanoyl-ACP + Nicotinamide adenine dinucleotide phosphate  (cytosol)
   Genes: SAG0301_RS113880 or SAG0301_RS120840

33. 4-methyl-3-hydroxy-hexanoyl-ACP hydro-lyase, EC 4.2.1.59
   4-methyl-3-hydroxy-hexanoyl-ACP => 4-methyl-trans-hex-2-enoyl-ACP + Water  (cytosol)

34. 4mthex2eACP[c][e]:nad[c]P+ oxidoreductase (A-specific), EC 1.3.1.10
   4-methyl-trans-hex-2-enoyl-ACP + proton + Nicotinamide adenine dinucleotide phosphate - reduced => 4-methyl-hexanoyl-ACP + Nicotinamide adenine dinucleotide phosphate  (cytosol)

35. 4-methyl-hexanoyl-ACPmalonyl-[acyl-carrier-protein] C-acyltransferase (decarboxylating), EC 2.3.1.41
   4-methyl-hexanoyl-ACP + proton + Malonyl-[acyl-carrier protein] => 6-methyl-3-oxo-octanoyl-ACP + acyl carrier protein + Carbon dioxide  (cytosol)
   Genes: SAG0301_RS120860 and (SAG0301_RS113915 or SAG0301_RS120835)

36. 6-methyl-3-oxo-octanoyl-ACPNADP+ oxidoreductase, EC 1.1.1.100
   6-methyl-3-oxo-octanoyl-ACP + proton + Nicotinamide adenine dinucleotide phosphate - reduced <=> 6-methyl-3-hydroxy-octanoyl-ACP + Nicotinamide adenine dinucleotide phosphate  (cytosol)
   Genes: SAG0301_RS113880 or SAG0301_RS120840

37. 6-methyl-3-hydroxy-octanoyl-ACP hydro-lyase, EC 4.2.1.59
   6-methyl-3-hydroxy-octanoyl-ACP => 6-methyl-trans-oct-2-enoyl-ACP + Water  (cytosol)

38. 6-methyl-trans-oct-2-enoyl-ACPNAD+ oxidoreductase (A-specific), EC 1.3.1.9
   6-methyl-trans-oct-2-enoyl-ACP + proton + Nicotinamide adenine dinucleotide - reduced => 6-methyl-octanoyl-ACP + Nicotinamide adenine dinucleotide  (cytosol)

39. 6-methyl-octanoyl-ACPmalonyl-[acyl-carrier-protein] C-acyltransferase (decarboxylating), EC 2.3.1.41
   6-methyl-octanoyl-ACP + proton + Malonyl-[acyl-carrier protein] => 8-methyl-3-oxo-decanoyl-ACP + acyl carrier protein + Carbon dioxide  (cytosol)
   Genes: (SAG0301_RS120835 or SAG0301_RS113915) and SAG0301_RS120860

40. 8-methyl-3-oxo-decanoyl-ACPNADP+ oxidoreductase, EC 1.1.1.100
   8-methyl-3-oxo-decanoyl-ACP + proton + Nicotinamide adenine dinucleotide phosphate - reduced <=> 8-methyl-3-hydroxy-decanoyl-ACP + Nicotinamide adenine dinucleotide phosphate  (cytosol)
   Genes: SAG0301_RS113880 or SAG0301_RS120840

41. 8-methyl-3-hydroxy-decanoyl-ACP hydro-lyase, EC 4.2.1.59
   8-methyl-3-hydroxy-decanoyl-ACP => 8-methyl-trans-dec-2-enoyl-ACP + Water  (cytosol)

42. 8-methyl-trans-dec-2-enoyl-ACPNAD+ oxidoreductase (A-specific), EC 1.3.1.9
   8-methyl-trans-dec-2-enoyl-ACP + proton + Nicotinamide adenine dinucleotide - reduced => 8-methyl-decanoyl-ACP + Nicotinamide adenine dinucleotide  (cytosol)

43. 8-methyl-decanoyl-ACPmalonyl-[acyl-carrier-protein] C-acyltransferase (decarboxylating), EC 2.3.1.41
   8-methyl-decanoyl-ACP + proton + Malonyl-[acyl-carrier protein] => 10-methyl-3-oxo-dodecanoyl-ACP + acyl carrier protein + Carbon dioxide  (cytosol)
   Genes: (SAG0301_RS113915 or SAG0301_RS120835) and SAG0301_RS120860

44. 10-methyl-3-oxo-dodecanoyl-ACPNADP+ oxidoreductase, EC 1.1.1.100
   10-methyl-3-oxo-dodecanoyl-ACP + proton + Nicotinamide adenine dinucleotide phosphate - reduced <=> 10-methyl-3-hydroxy-dodecanoyl-ACP + Nicotinamide adenine dinucleotide phosphate  (cytosol)
   Genes: SAG0301_RS113880 or SAG0301_RS120840

45. 10-methyl-3-hydroxy-dodecanoyl-ACP hydro-lyase, EC 4.2.1.59
   10-methyl-3-hydroxy-dodecanoyl-ACP => 10-methyl-trans-dodec-2-enoyl-ACP + Water  (cytosol)

46. 10mtddec2eACP[c][e]:nad[c]P+ oxidoreductase (A-specific), EC 1.3.1.10
   10-methyl-trans-dodec-2-enoyl-ACP + proton + Nicotinamide adenine dinucleotide phosphate - reduced => 10-methyl-dodecanoyl-ACP + Nicotinamide adenine dinucleotide phosphate  (cytosol)

47. 10-methyl-dodecanoyl-ACPmalonyl-[acyl-carrier-protein] C-acyltransferase (decarboxylating), EC 2.3.1.41
   10-methyl-dodecanoyl-ACP + proton + Malonyl-[acyl-carrier protein] => 12-methyl-3-oxo-tetra-decanoyl-ACP + acyl carrier protein + Carbon dioxide  (cytosol)
   Genes: SAG0301_RS120860 and (SAG0301_RS113915 or SAG0301_RS120835)

48. 12-methyl-3-oxo-tetra-decanoyl-ACPNADP+ oxidoreductase, EC 1.1.1.100
   12-methyl-3-oxo-tetra-decanoyl-ACP + proton + Nicotinamide adenine dinucleotide phosphate - reduced <=> 12-methyl-3-hydroxy-tetra-decanoyl-ACP + Nicotinamide adenine dinucleotide phosphate  (cytosol)
   Genes: SAG0301_RS120840 or SAG0301_RS113880

49. 12-methyl-3-hydroxy-tetra-decanoyl-ACP hydro-lyase, EC 4.2.1.59
   12-methyl-3-hydroxy-tetra-decanoyl-ACP => 12-methyl-trans-tetra-dec-2-enoyl-ACP + Water  (cytosol)

50. 12-methyl-trans-tetra-dec-2-enoyl-ACPNAD+ oxidoreductase (A-specific), EC 1.3.1.9
   12-methyl-trans-tetra-dec-2-enoyl-ACP + proton + Nicotinamide adenine dinucleotide - reduced => 12-methyl-tetra-decanoyl-ACP + Nicotinamide adenine dinucleotide  (cytosol)

51. 12-methyl-tetra-decanoyl-ACPmalonyl-[acyl-carrier-protein] C-acyltransferase (decarboxylating), EC 2.3.1.41
   12-methyl-tetra-decanoyl-ACP + proton + Malonyl-[acyl-carrier protein] => 14-methyl-3-oxo-hexa-decanoyl-ACP + acyl carrier protein + Carbon dioxide  (cytosol)
   Genes: SAG0301_RS120860 and (SAG0301_RS120835 or SAG0301_RS113915)

52. 14-methyl-3-oxo-hexa-decanoyl-ACPNADP+ oxidoreductase, EC 1.1.1.100
   14-methyl-3-oxo-hexa-decanoyl-ACP + proton + Nicotinamide adenine dinucleotide phosphate - reduced <=> 14-methyl-3-hydroxy-hexa-decanoyl-ACP + Nicotinamide adenine dinucleotide phosphate  (cytosol)
   Genes: SAG0301_RS113880 or SAG0301_RS120840

53. 14-methyl-3-hydroxy-hexa-decanoyl-ACP hydro-lyase, EC 4.2.1.59
   14-methyl-3-hydroxy-hexa-decanoyl-ACP => 14-methyl-trans-hexa-dec-2-enoyl-ACP + Water  (cytosol)

54. 14mtpalm2eACP[c][e]:nad[c]P+ oxidoreductase (A-specific), EC 1.3.1.10
   14-methyl-trans-hexa-dec-2-enoyl-ACP + proton + Nicotinamide adenine dinucleotide phosphate - reduced => 14-methyl-hexa-decanoyl-ACP + Nicotinamide adenine dinucleotide phosphate  (cytosol)

55. 4-methyl-pentanoyl-ACPmalonyl-[acyl-carrier-protein] C-acyltransferase (decarboxylating), EC 2.3.1.41
   4-methyl-pentanoyl-ACP + proton + Malonyl-[acyl-carrier protein] => 6-methyl-3-oxo-heptanoyl-ACP + acyl carrier protein + Carbon dioxide  (cytosol)
   Genes: SAG0301_RS120860 and (SAG0301_RS120835 or SAG0301_RS113915)

56. 6-methyl-3-oxo-heptanoyl-ACPNADP+ oxidoreductase, EC 1.1.1.100
   6-methyl-3-oxo-heptanoyl-ACP + proton + Nicotinamide adenine dinucleotide phosphate - reduced <=> 6-methyl-3-hydroxy-heptanoyl-ACP + Nicotinamide adenine dinucleotide phosphate  (cytosol)
   Genes: SAG0301_RS113880 or SAG0301_RS120840

57. 6-methyl-heptanoyl-ACPmalonyl-[acyl-carrier-protein] C-acyltransferase (decarboxylating), EC 2.3.1.41
   6-methyl-heptanoyl-ACP + proton + Malonyl-[acyl-carrier protein] => 8-methyl-3-oxo-nonanoyl-ACP + acyl carrier protein + Carbon dioxide  (cytosol)
   Genes: (SAG0301_RS120835 or SAG0301_RS113915) and SAG0301_RS120860

58. 8-methyl-3-oxo-nonanoyl-ACPNADP+ oxidoreductase, EC 1.1.1.100
   8-methyl-3-oxo-nonanoyl-ACP + proton + Nicotinamide adenine dinucleotide phosphate - reduced <=> 8-methyl-3-hydroxy-nonanoyl-ACP + Nicotinamide adenine dinucleotide phosphate  (cytosol)
   Genes: SAG0301_RS120840 or SAG0301_RS113880

59. 8-methyl-nonanoyl-ACPmalonyl-[acyl-carrier-protein] C-acyltransferase (decarboxylating), EC 2.3.1.41
   8-methyl-nonanoyl-ACP + proton + Malonyl-[acyl-carrier protein] => 10-methyl-3-oxo-undecanoyl-ACP + acyl carrier protein + Carbon dioxide  (cytosol)
   Genes: SAG0301_RS120860 and (SAG0301_RS113915 or SAG0301_RS120835)

60. 10-methyl-3-oxo-undecanoyl-ACPNADP+ oxidoreductase, EC 1.1.1.100
   10-methyl-3-oxo-undecanoyl-ACP + proton + Nicotinamide adenine dinucleotide phosphate - reduced <=> 10-methyl-3-hydroxy-undecanoyl-ACP + Nicotinamide adenine dinucleotide phosphate  (cytosol)
   Genes: SAG0301_RS113880 or SAG0301_RS120840

61. 3-hydroxyacyl-CoA dehydratase (3-hydroxyisobutyryl-CoA), EC 4.2.1.17
   2-Methylprop-2-enoyl-CoA + Water => (S)-3-Hydroxyisobutyryl-CoA  (cytosol)
   Genes: WP_000667365.1

62. 2-Methylprop-2-enoyl-CoA (2-Methylbut-2-enoyl-CoA), EC 4.2.1.17
   2-methylcrotonoyl-CoA(4-) + Water <=> (2S,3S)-3-hydroxy-2-methylbutanoyl-CoA(4-)  (cytosol)
   Genes: WP_000667365.1

63. 3-hydroxyacyl-CoA dehydrogenase (2-Methylacetoacetyl-CoA), EC 1.1.1.35
   (2S,3S)-3-hydroxy-2-methylbutanoyl-CoA(4-) + Nicotinamide adenine dinucleotide <=> 2-methylacetoacetyl-CoA(4-) + proton + Nicotinamide adenine dinucleotide - reduced  (cytosol)
   Genes: (unknown gene and SAG0301_RS114885) or SAG0301_RS114885

64. Fatty-Acid- Coenzyme A Ligase (Tetradecanoate), EC 6.2.1.3
   ATP + Coenzyme A + tetradecanoate (n-C14:0) => AMP + Diphosphate + Tetradecanoyl-CoA (n-C14:0CoA)  (cytosol)
   Genes: WP_000894038.1 or SAG0301_RS111680

65. C160 Fatty Acid Activation, EC 6.2.1.3
   ATP + Coenzyme A + Hexadecanoate (n-C16:0) => AMP + Palmitoyl-CoA (n-C16:0CoA) + Diphosphate  (cytosol)
   Genes: SAG0301_RS111680 or WP_000894038.1

66. Fatty-Acid- Coenzyme A Ligase (Hexadecenoate)
   ATP + Coenzyme A + Hexadecenoate (n-C16:1) <=> AMP + Hexadecenoyl-CoA (n-C16:1CoA) + Diphosphate  (cytosol)
   Genes: WP_000894038.1 or SAG0301_RS111680

67. C180 Fatty Acid Activation, EC 6.2.1.3
   ATP + Coenzyme A + octadecanoate (n-C18:0) => AMP + Diphosphate + Stearoyl-CoA (n-C18:0CoA)  (cytosol)
   Genes: SAG0301_RS111680 or WP_000894038.1

68. C181 Fatty Acid Activation, EC 6.2.1.3
   ATP + Coenzyme A + octadecenoate (n-C18:1) => AMP + Octadecenoyl-CoA (n-C18:1CoA) + Diphosphate  (cytosol)
   Genes: WP_000894038.1 or SAG0301_RS111680

69. fatty-acid--CoA ligase (ANTEISO15), EC 6.2.1.3
   ATP + Coenzyme A + Fatty acid (Anteiso-C15:0) <=> fa4coa,Anteiso-C15:0 CoA Anteisopentadecanoyl-CoA + AMP + Diphosphate  (cytosol)
   Genes: WP_000894038.1 or SAG0301_RS111680

70. fatty-acid--CoA ligase (ANTEISO17), EC 6.2.1.3
   ATP + Coenzyme A + Fatty acid (Anteiso-C17:0) <=> fa12coa,Anteiso-C17:0 CoA Anteisoheptadecanoyl-CoA + AMP + Diphosphate  (cytosol)
   Genes: SAG0301_RS111680 or WP_000894038.1

71. fatty-acid--CoA ligase (ISO14), EC 6.2.1.3
   ATP + Coenzyme A + Fatty acid (Iso-C14:0) <=> AMP + fa1coa,Iso-C14:0 CoA Isotetradecanoyl-CoA + Diphosphate  (cytosol)
   Genes: SAG0301_RS111680 or WP_000894038.1

72. fatty-acid--CoA ligase (ISO15), EC 6.2.1.3
   ATP + Coenzyme A + Fatty acid (Iso-C15:0) <=> AMP + fa3coa,Iso-C15:0 CoA Isopentadecanoyl-CoA + Diphosphate  (cytosol)
   Genes: WP_000894038.1 or SAG0301_RS111680

73. fatty-acid--CoA ligase (ISO16), EC 6.2.1.3
   ATP + Coenzyme A + Fatty acid (iso-C16:0) <=> AMP + fa6coa,Iso-C16:0 CoA Isohexadecanoyl-CoA + Diphosphate  (cytosol)
   Genes: SAG0301_RS111680 or WP_000894038.1

74. fatty-acid--CoA ligase (ISO17), EC 6.2.1.3
   ATP + Coenzyme A + Fatty acid (Iso-C17:0) <=> AMP + fa11coa, Iso-C17:0 CoA Isoheptadecanoyl-CoA + Diphosphate  (cytosol)
   Genes: SAG0301_RS111680 or WP_000894038.1

75. 3-hydroxyacyl-CoA dehydrogenase (acetoacetyl-CoA), EC 1.1.1.35
   Acetoacetyl-CoA + proton + Nicotinamide adenine dinucleotide - reduced <=> (S)-3-hydroxybutanoyl-CoA(4-) + Nicotinamide adenine dinucleotide  (cytosol)
   Genes: (unknown gene and SAG0301_RS114885) or SAG0301_RS114885

76. 3-hydroxyacyl-CoA dehydratase (3-hydroxybutanoyl-CoA), EC 4.2.1.17
   (S)-3-hydroxybutanoyl-CoA(4-) <=> crotonoyl-CoA(4-) + Water  (cytosol)
   Genes: WP_000667365.1

77. 3-hydroxyacyl-CoA dehydrogenase (3-oxohexanoyl-CoA), EC 1.1.1.35
   3-Oxohexanoyl-CoA + proton + Nicotinamide adenine dinucleotide - reduced <=> (S)-3-Hydroxyhexanoyl-CoA + Nicotinamide adenine dinucleotide  (cytosol)
   Genes: (unknown gene and SAG0301_RS114885) or SAG0301_RS114885

78. 3-hydroxyacyl-CoA dehydrogenase (3-oxooctanoyl-CoA), EC 1.1.1.35
   3-Oxooctanoyl-CoA + proton + Nicotinamide adenine dinucleotide - reduced <=> (S)-3-Hydroxyoctanoyl-CoA + Nicotinamide adenine dinucleotide  (cytosol)
   Genes: (unknown gene and SAG0301_RS114885) or SAG0301_RS114885

79. 3-hydroxyacyl-CoA dehydratase (3-hydroxyoctanoyl-CoA), EC 4.2.1.17
   (S)-3-Hydroxyoctanoyl-CoA <=> Water + trans-Oct-2-enoyl-CoA  (cytosol)
   Genes: WP_000667365.1

80. 3-hydroxyacyl-CoA dehydrogenase (3-oxodecanoyl-CoA), EC 1.1.1.35
   3-Oxodecanoyl-CoA + proton + Nicotinamide adenine dinucleotide - reduced <=> (S)-3-Hydroxydecanoyl-CoA + Nicotinamide adenine dinucleotide  (cytosol)
   Genes: (SAG0301_RS114885 and unknown gene) or SAG0301_RS114885

81. 3-hydroxyacyl-CoA dehydratase (3-hydroxydecanoyl-CoA), EC 4.2.1.17
   (S)-3-Hydroxydecanoyl-CoA <=> trans-Dec-2-enoyl-CoA + Water  (cytosol)
   Genes: WP_000667365.1

82. 3-hydroxyacyl-CoA dehydrogenase (3-oxododecanoyl-CoA), EC 1.1.1.35
   3-Oxododecanoyl-CoA + proton + Nicotinamide adenine dinucleotide - reduced <=> (S)-3-Hydroxydodecanoyl-CoA + Nicotinamide adenine dinucleotide  (cytosol)
   Genes: (SAG0301_RS114885 and unknown gene) or SAG0301_RS114885

83. 3-hydroxyacyl-CoA dehydratase (3-hydroxydodecanoyl-CoA), EC 4.2.1.17
   (S)-3-Hydroxydodecanoyl-CoA <=> trans-Dodec-2-enoyl-CoA + Water  (cytosol)
   Genes: WP_000667365.1

84. 3-hydroxyacyl-CoA dehydrogenase (3-oxotetradecanoyl-CoA), EC 1.1.1.35
   3-Oxotetradecanoyl-CoA + proton + Nicotinamide adenine dinucleotide - reduced <=> (S)-3-Hydroxytetradecanoyl-CoA + Nicotinamide adenine dinucleotide  (cytosol)
   Genes: (SAG0301_RS114885 and unknown gene) or SAG0301_RS114885

85. 3-hydroxyacyl-CoA dehydratase (3-hydroxytetradecanoyl-CoA), EC 4.2.1.17
   (S)-3-Hydroxytetradecanoyl-CoA <=> Water + trans-Tetradec-2-enoyl-CoA  (cytosol)
   Genes: WP_000667365.1

86. 3-hydroxyacyl-CoA dehydrogenase (3-oxohexadecanoyl-CoA), EC 1.1.1.35
   3-oxopalmitoyl-CoA(4-) + proton + Nicotinamide adenine dinucleotide - reduced <=> (S)-3-Hydroxyhexadecanoyl-CoA + Nicotinamide adenine dinucleotide  (cytosol)
   Genes: (unknown gene and SAG0301_RS114885) or SAG0301_RS114885

87. 3-hydroxyacyl-CoA dehydratase (3-hydroxyhexadecanoyl-CoA), EC 4.2.1.17
   (S)-3-Hydroxyhexadecanoyl-CoA <=> Water + trans-Hexadec-2-enoyl-CoA  (cytosol)
   Genes: WP_000667365.1

88. 3-hydroxyadipyl-CoA dehydrogenase (NADH), EC 1.1.1.35
   (3S)-3-Hydroxyadipyl-CoA + Nicotinamide adenine dinucleotide => proton + Nicotinamide adenine dinucleotide - reduced + 3-Oxoadipyl-CoA  (cytosol)
   Genes: (unknown gene and SAG0301_RS114885) or SAG0301_RS114885

89. beta-ketoacyl-ACP synthase, EC 2.3.1.41
   Acetyl-ACP + proton + Malonyl-[acyl-carrier protein] => acyl carrier protein + Acetoacetyl-ACP + Carbon dioxide  (cytosol)
   Genes: (SAG0301_RS120835 or SAG0301_RS113915) and SAG0301_RS120860

90. 3-oxoacyl-[acyl-carrier-protein] reductase (n-C4:0), EC 1.1.1.100
   Acetoacetyl-ACP + proton + Nicotinamide adenine dinucleotide phosphate - reduced <=> (3R)-3-Hydroxyacyl-[acyl-carrier protein] + Nicotinamide adenine dinucleotide phosphate  (cytosol)
   Genes: SAG0301_RS113880 or SAG0301_RS120840

91. 3-hydroxyacyl-[acyl-carrier-protein] dehydratase (n-C4:0), EC 4.2.1.59
   (3R)-3-Hydroxyacyl-[acyl-carrier protein] => But-2-enoyl-[acyl-carrier protein] + Water  (cytosol)

92. enoyl-[acyl-carrier-protein] reductase (NADH) (n-C4:0), EC 1.3.1.9
   But-2-enoyl-[acyl-carrier protein] + proton + Nicotinamide adenine dinucleotide - reduced => Butyryl-ACP (n-C4:0ACP) + Nicotinamide adenine dinucleotide  (cytosol)

93. 3-oxoacyl-[acyl-carrier-protein] synthase (n-C6:0), EC 2.3.1.41
   Butyryl-ACP (n-C4:0ACP) + proton + Malonyl-[acyl-carrier protein] => 3-Oxohexanoyl-[acyl-carrier protein] + acyl carrier protein + Carbon dioxide  (cytosol)
   Genes: (SAG0301_RS113915 or SAG0301_RS120835) and SAG0301_RS120860

94. 3-oxoacyl-[acyl-carrier-protein] reductase (n-C6:0), EC 1.1.1.100
   3-Oxohexanoyl-[acyl-carrier protein] + proton + Nicotinamide adenine dinucleotide phosphate - reduced <=> (R)-3-Hydroxyhexanoyl-[acyl-carrier protein] + Nicotinamide adenine dinucleotide phosphate  (cytosol)
   Genes: SAG0301_RS120840 or SAG0301_RS113880

95. 3-hydroxyacyl-[acyl-carrier-protein] dehydratase (n-C6:0), EC 4.2.1.59
   (R)-3-Hydroxyhexanoyl-[acyl-carrier protein] => Water + trans-Hex-2-enoyl-[acyl-carrier protein]  (cytosol)

96. enoyl-[acyl-carrier-protein] reductase (NADH) (n-C6:0), EC 1.3.1.9
   proton + Nicotinamide adenine dinucleotide - reduced + trans-Hex-2-enoyl-[acyl-carrier protein] => Hexanoyl-ACP (n-C6:0ACP) + Nicotinamide adenine dinucleotide  (cytosol)

97. 3-oxoacyl-[acyl-carrier-protein] synthase (n-C8:0), EC 2.3.1.41
   proton + Hexanoyl-ACP (n-C6:0ACP) + Malonyl-[acyl-carrier protein] => 3-Oxooctanoyl-[acyl-carrier protein] + acyl carrier protein + Carbon dioxide  (cytosol)
   Genes: (SAG0301_RS113915 or SAG0301_RS120835) and SAG0301_RS120860

98. 3-oxoacyl-[acyl-carrier-protein] reductase (n-C8:0), EC 1.1.1.100
   3-Oxooctanoyl-[acyl-carrier protein] + proton + Nicotinamide adenine dinucleotide phosphate - reduced <=> (R)-3-Hydroxyoctanoyl-[acyl-carrier protein] + Nicotinamide adenine dinucleotide phosphate  (cytosol)
   Genes: SAG0301_RS120840 or SAG0301_RS113880

99. 3-hydroxyacyl-[acyl-carrier-protein] dehydratase (n-C8:0), EC 4.2.1.59
   (R)-3-Hydroxyoctanoyl-[acyl-carrier protein] => Water + trans-Oct-2-enoyl-[acyl-carrier protein]  (cytosol)

100. enoyl-[acyl-carrier-protein] reductase (NADH) (n-C8:0), EC 1.3.1.9
   proton + Nicotinamide adenine dinucleotide - reduced + trans-Oct-2-enoyl-[acyl-carrier protein] => Nicotinamide adenine dinucleotide + Octanoyl-ACP (n-C8:0ACP)  (cytosol)

101. 3-oxoacyl-[acyl-carrier-protein] synthase (n-C10:0), EC 2.3.1.41
   proton + Malonyl-[acyl-carrier protein] + Octanoyl-ACP (n-C8:0ACP) => 3-Oxodecanoyl-[acyl-carrier protein] + acyl carrier protein + Carbon dioxide  (cytosol)
   Genes: (SAG0301_RS113915 or SAG0301_RS120835) and SAG0301_RS120860

102. 3-oxoacyl-[acyl-carrier-protein] reductase (n-C10:0), EC 1.1.1.100
   3-Oxodecanoyl-[acyl-carrier protein] + proton + Nicotinamide adenine dinucleotide phosphate - reduced <=> (R)-3-Hydroxydecanoyl-[acyl-carrier protein] + Nicotinamide adenine dinucleotide phosphate  (cytosol)
   Genes: SAG0301_RS113880 or SAG0301_RS120840

103. 3-hydroxyacyl-[acyl-carrier-protein] dehydratase (n-C10:0), EC 4.2.1.59
   (R)-3-Hydroxydecanoyl-[acyl-carrier protein] => Water + trans-Dec-2-enoyl-[acyl-carrier protein]  (cytosol)

104. enoyl-[acyl-carrier-protein] reductase (NADH) (n-C10:0), EC 1.3.1.9
   proton + Nicotinamide adenine dinucleotide - reduced + trans-Dec-2-enoyl-[acyl-carrier protein] => Decanoyl-ACP (n-C10:0ACP) + Nicotinamide adenine dinucleotide  (cytosol)

105. 3-oxoacyl-[acyl-carrier-protein] synthase (n-C12:0), EC 2.3.1.41
   Decanoyl-ACP (n-C10:0ACP) + proton + Malonyl-[acyl-carrier protein] => 3-Oxododecanoyl-[acyl-carrier protein] + acyl carrier protein + Carbon dioxide  (cytosol)
   Genes: (SAG0301_RS120835 or SAG0301_RS113915) and SAG0301_RS120860

106. 3-oxoacyl-[acyl-carrier-protein] reductase (n-C12:0), EC 1.1.1.100
   3-Oxododecanoyl-[acyl-carrier protein] + proton + Nicotinamide adenine dinucleotide phosphate - reduced <=> (R)-3-Hydroxydodecanoyl-[acyl-carrier protein] + Nicotinamide adenine dinucleotide phosphate  (cytosol)
   Genes: SAG0301_RS120840 or SAG0301_RS113880

107. 3-hydroxyacyl-[acyl-carrier-protein] dehydratase (n-C12:0), EC 4.2.1.59
   (R)-3-Hydroxydodecanoyl-[acyl-carrier protein] => Water + trans-Dodec-2-enoyl-[acyl-carrier protein]  (cytosol)

108. enoyl-[acyl-carrier-protein] reductase (NADH) (n-C12:0), EC 1.3.1.9
   proton + Nicotinamide adenine dinucleotide - reduced + trans-Dodec-2-enoyl-[acyl-carrier protein] => Dodecanoyl-ACP (n-C12:0ACP) + Nicotinamide adenine dinucleotide  (cytosol)

109. 3-oxoacyl-[acyl-carrier-protein] synthase (n-C14:0), EC 2.3.1.41
   Dodecanoyl-ACP (n-C12:0ACP) + proton + Malonyl-[acyl-carrier protein] => 3-Oxotetradecanoyl-[acyl-carrier protein] + acyl carrier protein + Carbon dioxide  (cytosol)
   Genes: SAG0301_RS120860 and (SAG0301_RS120835 or SAG0301_RS113915)

110. 3-oxoacyl-[acyl-carrier-protein] reductase (n-C14:0), EC 1.1.1.100
   3-Oxotetradecanoyl-[acyl-carrier protein] + proton + Nicotinamide adenine dinucleotide phosphate - reduced <=> (R)-3-Hydroxytetradecanoyl-[acyl-carrier protein] + Nicotinamide adenine dinucleotide phosphate  (cytosol)
   Genes: SAG0301_RS120840 or SAG0301_RS113880

111. 3-hydroxyacyl-[acyl-carrier-protein] dehydratase (n-C14:0), EC 4.2.1.59
   (R)-3-Hydroxytetradecanoyl-[acyl-carrier protein] => Water + trans-Tetradec-2-enoyl-[acyl-carrier protein]  (cytosol)

112. enoyl-[acyl-carrier-protein] reductase (NADH) (n-C14:0), EC 1.3.1.9
   proton + Nicotinamide adenine dinucleotide - reduced + trans-Tetradec-2-enoyl-[acyl-carrier protein] => Myristoyl-ACP (n-C14:0ACP) + Nicotinamide adenine dinucleotide  (cytosol)

113. 3-oxoacyl-[acyl-carrier-protein] synthase (n-C16:0), EC 2.3.1.41
   proton + Malonyl-[acyl-carrier protein] + Myristoyl-ACP (n-C14:0ACP) => 3-Oxohexadecanoyl-[acyl-carrier protein] + acyl carrier protein + Carbon dioxide  (cytosol)
   Genes: (SAG0301_RS120835 or SAG0301_RS113915) and SAG0301_RS120860

114. 3-oxoacyl-[acyl-carrier-protein] reductase (n-C16:0), EC 1.1.1.100
   3-Oxohexadecanoyl-[acyl-carrier protein] + proton + Nicotinamide adenine dinucleotide phosphate - reduced <=> R-3-hydroxypalmitoyl-[acyl-carrier protein] + Nicotinamide adenine dinucleotide phosphate  (cytosol)
   Genes: SAG0301_RS113880 or SAG0301_RS120840

115. 3-hydroxyacyl-[acyl-carrier-protein] dehydratase (n-C16:0), EC 4.2.1.59
   R-3-hydroxypalmitoyl-[acyl-carrier protein] => Water + trans-Hexadec-2-enoyl-[acyl-carrier protein]  (cytosol)

116. enoyl-[acyl-carrier-protein] reductase (NADH) (n-C16:0), EC 1.3.1.9
   proton + Nicotinamide adenine dinucleotide - reduced + trans-Hexadec-2-enoyl-[acyl-carrier protein] => Nicotinamide adenine dinucleotide + Palmitoyl-ACP (n-C16:0ACP)  (cytosol)

117. 3-oxoacyl-[acyl-carrier-protein] synthase (n-C18:0), EC 2.3.1.41
   proton + Malonyl-[acyl-carrier protein] + Palmitoyl-ACP (n-C16:0ACP) => 3-Oxooctadecanoyl-[acyl-carrier protein] + acyl carrier protein + Carbon dioxide  (cytosol)
   Genes: (SAG0301_RS113915 or SAG0301_RS120835) and SAG0301_RS120860

118. 3-oxoacyl-[acyl-carrier-protein] reductase (n-C18:0), EC 1.1.1.100
   3-Oxooctadecanoyl-[acyl-carrier protein] + proton + Nicotinamide adenine dinucleotide phosphate - reduced <=> (R)-3-Hydroxyoctadecanoyl-[acyl-carrier protein] + Nicotinamide adenine dinucleotide phosphate  (cytosol)
   Genes: SAG0301_RS113880 or SAG0301_RS120840

119. 3-hydroxyacyl-[acyl-carrier-protein] dehydratase (n-C18:0), EC 4.2.1.59
   (R)-3-Hydroxyoctadecanoyl-[acyl-carrier protein] => Water + trans-octadec-2-enoyl-[acyl-carrier protein]  (cytosol)

120. enoyl-[acyl-carrier-protein] reductase (NADH) (n-C18:0), EC 1.3.1.9
   proton + Nicotinamide adenine dinucleotide - reduced + trans-octadec-2-enoyl-[acyl-carrier protein] => Nicotinamide adenine dinucleotide + Octadecanoyl-ACP (n-C18:0ACP)  (cytosol)